Transport in Escherichia coli str. K-12 substr. MG1655 (part 16 of 50)
Subsystem of results_no_weight_file (opencobra/cobratoolbox), a genome-scale metabolic model of Escherichia coli str. K-12 substr. MG1655. It holds 14343 reactions.
The model file names no subsystems; reactions are grouped by the subsystem or pathway that their identifiers have in BiGG, VMH, KEGG or MetaCyc, so a group may be only a fragment of its pathway.

- N6-Alkylaminopurine-7-beta-D-glucoside [extracellular space] <-> N6-Alkylaminopurine-7-beta-D-glucoside [cytosol]. Transport of-C04422 ([c] to[e]), no gene assigned.
- N6-Alkylaminopurine-7-beta-D-glucoside [periplasm] <-> N6-Alkylaminopurine-7-beta-D-glucoside [cytosol]. Transport of-C04422 ([c] to[p]), no gene assigned.
- UDP-N-acetyl-D-galactosamine 4-sulfate [extracellular space] <-> UDP-N-acetyl-D-galactosamine 4-sulfate [cytosol]. Transport of-C04426 ([c] to[e]), no gene assigned.
- UDP-N-acetyl-D-galactosamine 4-sulfate [periplasm] <-> UDP-N-acetyl-D-galactosamine 4-sulfate [cytosol]. Transport of-C04426 ([c] to[p]), no gene assigned.
- UDP-N-acetyl-beta-D-mannosaminouronate [extracellular space] <-> UDP-N-acetyl-beta-D-mannosaminouronate [cytosol]. Transport of-C04427 ([c] to[e]), no gene assigned.
- UDP-N-acetyl-beta-D-mannosaminouronate [periplasm] <-> UDP-N-acetyl-beta-D-mannosaminouronate [cytosol]. Transport of-C04427 ([c] to[p]), no gene assigned.
- beta-D-Glucosylpoly(ribitol phosphate) [extracellular space] <-> beta-D-Glucosylpoly(ribitol phosphate) [cytosol]. Transport of-C04429 ([c] to[e]), no gene assigned.
- beta-D-Glucosylpoly(ribitol phosphate) [periplasm] <-> beta-D-Glucosylpoly(ribitol phosphate) [cytosol]. Transport of-C04429 ([c] to[p]), no gene assigned.
- 4-Carboxymethylenebut-2-en-4-olide [extracellular space] <-> 4-Carboxymethylenebut-2-en-4-olide [cytosol]. Transport of-C04431 ([c] to[e]), no gene assigned.
- 4-Carboxymethylenebut-2-en-4-olide [periplasm] <-> 4-Carboxymethylenebut-2-en-4-olide [cytosol]. Transport of-C04431 ([c] to[p]), no gene assigned.
- tRNA containing 6-isopentenyladenosine [extracellular space] <-> tRNA containing 6-isopentenyladenosine [cytosol]. Transport of-C04432 ([c] to[e]), no gene assigned.
- tRNA containing 6-isopentenyladenosine [periplasm] <-> tRNA containing 6-isopentenyladenosine [cytosol]. Transport of-C04432 ([c] to[p]), no gene assigned.
- (E)-3,7-Dimethylocta-1,6-diene-3,8-diol [extracellular space] <-> (E)-3,7-Dimethylocta-1,6-diene-3,8-diol [cytosol]. Transport of-C04433 ([c] to[e]), no gene assigned.
- (E)-3,7-Dimethylocta-1,6-diene-3,8-diol [periplasm] <-> (E)-3,7-Dimethylocta-1,6-diene-3,8-diol [cytosol]. Transport of-C04433 ([c] to[p]), no gene assigned.
- 4-Oxalomesaconate [extracellular space] <-> 4-Oxalomesaconate [cytosol]. Transport of-C04434 ([c] to[e]), no gene assigned.
- 4-Oxalomesaconate [periplasm] <-> 4-Oxalomesaconate [cytosol]. Transport of-C04434 ([c] to[p]), no gene assigned.
- cis-2-Methyl-5-isopropylhexa-2,5-dienal [extracellular space] <-> cis-2-Methyl-5-isopropylhexa-2,5-dienal [cytosol]. Transport of-C04435 ([c] to[e]), no gene assigned.
- cis-2-Methyl-5-isopropylhexa-2,5-dienal [periplasm] <-> cis-2-Methyl-5-isopropylhexa-2,5-dienal [cytosol]. Transport of-C04435 ([c] to[p]), no gene assigned.
- 1-(5-Phosphoribosyl)imidazole-4-acetate [extracellular space] <-> 1-(5-Phosphoribosyl)imidazole-4-acetate [cytosol]. Transport of-C04437 ([c] to[e]), no gene assigned.
- 1-(5-Phosphoribosyl)imidazole-4-acetate [periplasm] <-> 1-(5-Phosphoribosyl)imidazole-4-acetate [cytosol]. Transport of-C04437 ([c] to[p]), no gene assigned.
- L-2-Lysophosphatidylethanolamine [extracellular space] <-> L-2-Lysophosphatidylethanolamine [cytosol]. Transport of-C04438 ([c] to[e]), no gene assigned.
- L-2-Lysophosphatidylethanolamine [periplasm] <-> L-2-Lysophosphatidylethanolamine [cytosol]. Transport of-C04438 ([c] to[p]), no gene assigned.
- 2-(3-Carboxy-3-aminopropyl)-L-histidine [extracellular space] <-> 2-(3-Carboxy-3-aminopropyl)-L-histidine [cytosol]. Transport of-C04441 ([c] to[e]), no gene assigned.
- 2-(3-Carboxy-3-aminopropyl)-L-histidine [periplasm] <-> 2-(3-Carboxy-3-aminopropyl)-L-histidine [cytosol]. Transport of-C04441 ([c] to[p]), no gene assigned.
- 3-O-Methylquercetin [extracellular space] <-> 3-O-Methylquercetin [cytosol]. Transport of-C04443 ([c] to[e]), no gene assigned.
- 3-O-Methylquercetin [periplasm] <-> 3-O-Methylquercetin [cytosol]. Transport of-C04443 ([c] to[p]), no gene assigned.
- 3,7,4'-Tri-O-methylquercetin [extracellular space] <-> 3,7,4'-Tri-O-methylquercetin [cytosol]. Transport of-C04444 ([c] to[e]), no gene assigned.
- 3,7,4'-Tri-O-methylquercetin [periplasm] <-> 3,7,4'-Tri-O-methylquercetin [cytosol]. Transport of-C04444 ([c] to[p]), no gene assigned.
- 3,4-Dehydrothiomorpholine-3-carboxylate [extracellular space] <-> 3,4-Dehydrothiomorpholine-3-carboxylate [cytosol]. Transport of-C04445 ([c] to[e]), no gene assigned.
- 3,4-Dehydrothiomorpholine-3-carboxylate [periplasm] <-> 3,4-Dehydrothiomorpholine-3-carboxylate [cytosol]. Transport of-C04445 ([c] to[p]), no gene assigned.
- 3-(3,4-Dihydroxypyridin-1-yl)-L-alanine [extracellular space] <-> 3-(3,4-Dihydroxypyridin-1-yl)-L-alanine [cytosol]. Transport of-C04446 ([c] to[e]), no gene assigned.
- 3-(3,4-Dihydroxypyridin-1-yl)-L-alanine [periplasm] <-> 3-(3,4-Dihydroxypyridin-1-yl)-L-alanine [cytosol]. Transport of-C04446 ([c] to[p]), no gene assigned.
- 3-Carboxy-4-methoxy-N-methyl-2-pyridone [extracellular space] <-> 3-Carboxy-4-methoxy-N-methyl-2-pyridone [cytosol]. Transport of-C04447 ([c] to[e]), no gene assigned.
- 3-Carboxy-4-methoxy-N-methyl-2-pyridone [periplasm] <-> 3-Carboxy-4-methoxy-N-methyl-2-pyridone [cytosol]. Transport of-C04447 ([c] to[p]), no gene assigned.
- 3-Hydroxymethyl ceph-3-em-4-carboxylate [extracellular space] <-> 3-Hydroxymethyl ceph-3-em-4-carboxylate [cytosol]. Transport of-C04448 ([c] to[e]), no gene assigned.
- 3-Hydroxymethyl ceph-3-em-4-carboxylate [periplasm] <-> 3-Hydroxymethyl ceph-3-em-4-carboxylate [cytosol]. Transport of-C04448 ([c] to[p]), no gene assigned.
- 4-Carboxy-2-hydroxyhexa-2,4-dienedioate [extracellular space] <-> 4-Carboxy-2-hydroxyhexa-2,4-dienedioate [cytosol]. Transport of-C04451 ([c] to[e]), no gene assigned.
- 4-Carboxy-2-hydroxyhexa-2,4-dienedioate [periplasm] <-> 4-Carboxy-2-hydroxyhexa-2,4-dienedioate [cytosol]. Transport of-C04451 ([c] to[p]), no gene assigned.
- 4alpha-Methyl-5alpha-cholest-7-en-3-one [extracellular space] <-> 4alpha-Methyl-5alpha-cholest-7-en-3-one [cytosol]. Transport of-C04453 ([c] to[e]), no gene assigned.
- 4alpha-Methyl-5alpha-cholest-7-en-3-one [periplasm] <-> 4alpha-Methyl-5alpha-cholest-7-en-3-one [cytosol]. Transport of-C04453 ([c] to[p]), no gene assigned.
- DKHP [extracellular space] <-> DKHP [cytosol]. Transport of-C04456 ([c] to[e]), no gene assigned.
- DKHP [periplasm] <-> DKHP [cytosol]. Transport of-C04456 ([c] to[p]), no gene assigned.
- D-Alanyl-alanyl-poly(glycerolphosphate) [extracellular space] <-> D-Alanyl-alanyl-poly(glycerolphosphate) [cytosol]. Transport of-C04457 ([c] to[e]), no gene assigned.
- D-Alanyl-alanyl-poly(glycerolphosphate) [periplasm] <-> D-Alanyl-alanyl-poly(glycerolphosphate) [cytosol]. Transport of-C04457 ([c] to[p]), no gene assigned.
- 4-O-methylglucuronoxylan [extracellular space] <-> 4-O-methylglucuronoxylan [cytosol]. Transport of-C04459 ([c] to[e]), no gene assigned.
- 4-O-methylglucuronoxylan [periplasm] <-> 4-O-methylglucuronoxylan [cytosol]. Transport of-C04459 ([c] to[p]), no gene assigned.
- alpha,alpha'-Trehalose 6,6'-bismycolate [extracellular space] <-> alpha,alpha'-Trehalose 6,6'-bismycolate [cytosol]. Transport of-C04465 ([c] to[e]), no gene assigned.
- alpha,alpha'-Trehalose 6,6'-bismycolate [periplasm] <-> alpha,alpha'-Trehalose 6,6'-bismycolate [cytosol]. Transport of-C04465 ([c] to[p]), no gene assigned.
- Poly(sialoside) [extracellular space] <-> Poly(sialoside) [cytosol]. Transport of-C04466 ([c] to[e]), no gene assigned.
- Poly(sialoside) [periplasm] <-> Poly(sialoside) [cytosol]. Transport of-C04466 ([c] to[p]), no gene assigned.
- (+)-cis-3,4-Dihydrophenanthrene-3,4-diol [extracellular space] <-> (+)-cis-3,4-Dihydrophenanthrene-3,4-diol [cytosol]. Transport of-C04468 ([c] to[e]), no gene assigned.
- (+)-cis-3,4-Dihydrophenanthrene-3,4-diol [periplasm] <-> (+)-cis-3,4-Dihydrophenanthrene-3,4-diol [cytosol]. Transport of-C04468 ([c] to[p]), no gene assigned.
- (4S,5S)-4,5-Dihydroxy-2,6-dioxohexanoate [extracellular space] <-> (4S,5S)-4,5-Dihydroxy-2,6-dioxohexanoate [cytosol]. Transport of-C04471 ([c] to[e]), no gene assigned.
- (4S,5S)-4,5-Dihydroxy-2,6-dioxohexanoate [periplasm] <-> (4S,5S)-4,5-Dihydroxy-2,6-dioxohexanoate [cytosol]. Transport of-C04471 ([c] to[p]), no gene assigned.
- 3-alpha-D-Galactosyl-[lipopolysaccharide glucose] [extracellular space] <-> 3-alpha-D-Galactosyl-[lipopolysaccharide glucose] [cytosol]. Transport of-C04473 ([c] to[e]), no gene assigned.
- 3-alpha-D-Galactosyl-[lipopolysaccharide glucose] [periplasm] <-> 3-alpha-D-Galactosyl-[lipopolysaccharide glucose] [cytosol]. Transport of-C04473 ([c] to[p]), no gene assigned.
- 1-Alkyl-2-acylglycerophosphoethanolamine [extracellular space] <-> 1-Alkyl-2-acylglycerophosphoethanolamine [cytosol]. Transport of-C04475 ([c] to[e]), no gene assigned.
- 1-Alkyl-2-acylglycerophosphoethanolamine [periplasm] <-> 1-Alkyl-2-acylglycerophosphoethanolamine [cytosol]. Transport of-C04475 ([c] to[p]), no gene assigned.
- 1-Alkyl-sn-glycero-3-phosphoethanolamine [extracellular space] <-> 1-Alkyl-sn-glycero-3-phosphoethanolamine [cytosol]. Transport of-C04476 ([c] to[e]), no gene assigned.
- 1-Alkyl-sn-glycero-3-phosphoethanolamine [periplasm] <-> 1-Alkyl-sn-glycero-3-phosphoethanolamine [cytosol]. Transport of-C04476 ([c] to[p]), no gene assigned.
- Inositol 1,3,4,6-tetrakisphosphate [extracellular space] <-> Inositol 1,3,4,6-tetrakisphosphate [cytosol]. Transport of-C04477 ([c] to[e]), no gene assigned.
- Inositol 1,3,4,6-tetrakisphosphate [periplasm] <-> Inositol 1,3,4,6-tetrakisphosphate [cytosol]. Transport of-C04477 ([c] to[p]), no gene assigned.
- 3-Carboxy-2-hydroxymuconate semialdehyde [extracellular space] <-> 3-Carboxy-2-hydroxymuconate semialdehyde [cytosol]. Transport of-C04480 ([c] to[e]), no gene assigned.
- 3-Carboxy-2-hydroxymuconate semialdehyde [periplasm] <-> 3-Carboxy-2-hydroxymuconate semialdehyde [cytosol]. Transport of-C04480 ([c] to[p]), no gene assigned.
- 3-Phosphatidyl-1'-(3'-O-L-lysyl)glycerol [extracellular space] <-> 3-Phosphatidyl-1'-(3'-O-L-lysyl)glycerol [cytosol]. Transport of-C04482 ([c] to[e]), no gene assigned.
- 3-Phosphatidyl-1'-(3'-O-L-lysyl)glycerol [periplasm] <-> 3-Phosphatidyl-1'-(3'-O-L-lysyl)glycerol [cytosol]. Transport of-C04482 ([c] to[p]), no gene assigned.
- Deoxycholate [extracellular space] <-> Deoxycholate [cytosol]. Transport of-C04483 ([c] to[e]), no gene assigned.
- Deoxycholate [periplasm] <-> Deoxycholate [cytosol]. Transport of-C04483 ([c] to[p]), no gene assigned.
- 4-Carboxy-2-hydroxymuconate semialdehyde [extracellular space] <-> 4-Carboxy-2-hydroxymuconate semialdehyde [cytosol]. Transport of-C04484 ([c] to[e]), no gene assigned.
- 4-Carboxy-2-hydroxymuconate semialdehyde [periplasm] <-> 4-Carboxy-2-hydroxymuconate semialdehyde [cytosol]. Transport of-C04484 ([c] to[p]), no gene assigned.
- 5-(4-Acetoxybut-1-ynyl)-2,2'-bithiophene [extracellular space] <-> 5-(4-Acetoxybut-1-ynyl)-2,2'-bithiophene [cytosol]. Transport of-C04485 ([c] to[e]), no gene assigned.
- 5-(4-Acetoxybut-1-ynyl)-2,2'-bithiophene [periplasm] <-> 5-(4-Acetoxybut-1-ynyl)-2,2'-bithiophene [cytosol]. Transport of-C04485 ([c] to[p]), no gene assigned.
- 5-(4-Hydroxybut-1-ynyl)-2,2'-bithiophene [extracellular space] <-> 5-(4-Hydroxybut-1-ynyl)-2,2'-bithiophene [cytosol]. Transport of-C04486 ([c] to[e]), no gene assigned.
- 5-(4-Hydroxybut-1-ynyl)-2,2'-bithiophene [periplasm] <-> 5-(4-Hydroxybut-1-ynyl)-2,2'-bithiophene [cytosol]. Transport of-C04486 ([c] to[p]), no gene assigned.
- Procollagen 5-(D-galactosyl)-L-lysine [extracellular space] <-> Procollagen 5-(D-galactosyl)-L-lysine [cytosol]. Transport of-C04487 ([c] to[e]), no gene assigned.
- Procollagen 5-(D-galactosyl)-L-lysine [periplasm] <-> Procollagen 5-(D-galactosyl)-L-lysine [cytosol]. Transport of-C04487 ([c] to[p]), no gene assigned.
- 5-Methyl-H4MPT [extracellular space] <-> 5-Methyl-H4MPT [cytosol]. Transport of-C04488 ([c] to[e]), no gene assigned.
- 5-Methyl-H4MPT [periplasm] <-> 5-Methyl-H4MPT [cytosol]. Transport of-C04488 ([c] to[p]), no gene assigned.
- 5-Methyltetrahydropteroyltri-L-glutamate [extracellular space] <-> 5-Methyltetrahydropteroyltri-L-glutamate [cytosol]. Transport of-C04489 ([c] to[e]), no gene assigned.
- 5-Methyltetrahydropteroyltri-L-glutamate [periplasm] <-> 5-Methyltetrahydropteroyltri-L-glutamate [cytosol]. Transport of-C04489 ([c] to[p]), no gene assigned.
- N-(4-Guanidinobutyl)-4-hydroxycinnamide [extracellular space] <-> N-(4-Guanidinobutyl)-4-hydroxycinnamide [cytosol]. Transport of-C04498 ([c] to[e]), no gene assigned.
- N-(4-Guanidinobutyl)-4-hydroxycinnamide [periplasm] <-> N-(4-Guanidinobutyl)-4-hydroxycinnamide [cytosol]. Transport of-C04498 ([c] to[p]), no gene assigned.
- 2-acetamido-2-deoxy-1-O-phosphonato-alpha-D-glucopyranose [extracellular space] <-> 2-acetamido-2-deoxy-1-O-phosphonato-alpha-D-glucopyranose [cytosol]. Transport of-C04501 ([c] to[e]), no gene assigned.
- 2-acetamido-2-deoxy-1-O-phosphonato-alpha-D-glucopyranose [periplasm] <-> 2-acetamido-2-deoxy-1-O-phosphonato-alpha-D-glucopyranose [cytosol]. Transport of-C04501 ([c] to[p]), no gene assigned.
- N-Acetyl-beta-D-glucosaminyl-glycopeptide [extracellular space] <-> N-Acetyl-beta-D-glucosaminyl-glycopeptide [cytosol]. Transport of-C04502 ([c] to[e]), no gene assigned.
- N-Acetyl-beta-D-glucosaminyl-glycopeptide [periplasm] <-> N-Acetyl-beta-D-glucosaminyl-glycopeptide [cytosol]. Transport of-C04502 ([c] to[p]), no gene assigned.
- N'-Phosphoguanidinoethyl methyl phosphate [extracellular space] <-> N'-Phosphoguanidinoethyl methyl phosphate [cytosol]. Transport of-C04503 ([c] to[e]), no gene assigned.
- N'-Phosphoguanidinoethyl methyl phosphate [periplasm] <-> N'-Phosphoguanidinoethyl methyl phosphate [cytosol]. Transport of-C04503 ([c] to[p]), no gene assigned.
- N3'-Acetyl-2-deoxystreptamine antibiotic [extracellular space] <-> N3'-Acetyl-2-deoxystreptamine antibiotic [cytosol]. Transport of-C04504 ([c] to[e]), no gene assigned.
- N3'-Acetyl-2-deoxystreptamine antibiotic [periplasm] <-> N3'-Acetyl-2-deoxystreptamine antibiotic [cytosol]. Transport of-C04504 ([c] to[p]), no gene assigned.
- Polysialic acid acetylated at O-7 [extracellular space] <-> Polysialic acid acetylated at O-7 [cytosol]. Transport of-C04505 ([c] to[e]), no gene assigned.
- Polysialic acid acetylated at O-7 [periplasm] <-> Polysialic acid acetylated at O-7 [cytosol]. Transport of-C04505 ([c] to[p]), no gene assigned.
- Protein C-terminal S-farnesyl-L-cysteine [extracellular space] <-> Protein C-terminal S-farnesyl-L-cysteine [cytosol]. Transport of-C04506 ([c] to[e]), no gene assigned.
- Protein C-terminal S-farnesyl-L-cysteine [periplasm] <-> Protein C-terminal S-farnesyl-L-cysteine [cytosol]. Transport of-C04506 ([c] to[p]), no gene assigned.
- alpha-D-Galactosyl-diphosphoundecaprenol [extracellular space] <-> alpha-D-Galactosyl-diphosphoundecaprenol [cytosol]. Transport of-C04507 ([c] to[e]), no gene assigned.
- alpha-D-Galactosyl-diphosphoundecaprenol [periplasm] <-> alpha-D-Galactosyl-diphosphoundecaprenol [cytosol]. Transport of-C04507 ([c] to[p]), no gene assigned.
- alpha-D-Glucosylpoly(glycerol phosphate) [extracellular space] <-> alpha-D-Glucosylpoly(glycerol phosphate) [cytosol]. Transport of-C04508 ([c] to[e]), no gene assigned.
- alpha-D-Glucosylpoly(glycerol phosphate) [periplasm] <-> alpha-D-Glucosylpoly(glycerol phosphate) [cytosol]. Transport of-C04508 ([c] to[p]), no gene assigned.
- all trans Decaprenyl diphosphate [extracellular space] <-> all trans Decaprenyl diphosphate [cytosol]. Transport of-C04509 ([c] to[e]), no gene assigned.
- all trans Decaprenyl diphosphate [periplasm] <-> all trans Decaprenyl diphosphate [cytosol]. Transport of-C04509 ([c] to[p]), no gene assigned.
- tRNA 3-(3-amino-3-carboxypropyl)-uridine [extracellular space] <-> tRNA 3-(3-amino-3-carboxypropyl)-uridine [cytosol]. Transport of-C04510 ([c] to[e]), no gene assigned.
- tRNA 3-(3-amino-3-carboxypropyl)-uridine [periplasm] <-> tRNA 3-(3-amino-3-carboxypropyl)-uridine [cytosol]. Transport of-C04510 ([c] to[p]), no gene assigned.
- tRNA(Asp)-O-5''-beta-D-mannosylqueuosine [extracellular space] <-> tRNA(Asp)-O-5''-beta-D-mannosylqueuosine [cytosol]. Transport of-C04511 ([c] to[e]), no gene assigned.
- tRNA(Asp)-O-5''-beta-D-mannosylqueuosine [periplasm] <-> tRNA(Asp)-O-5''-beta-D-mannosylqueuosine [cytosol]. Transport of-C04511 ([c] to[p]), no gene assigned.
- trans,trans-2,3,4,5-Tetradehydroacyl-CoA [extracellular space] <-> trans,trans-2,3,4,5-Tetradehydroacyl-CoA [cytosol]. Transport of-C04512 ([c] to[e]), no gene assigned.
- trans,trans-2,3,4,5-Tetradehydroacyl-CoA [periplasm] <-> trans,trans-2,3,4,5-Tetradehydroacyl-CoA [cytosol]. Transport of-C04512 ([c] to[p]), no gene assigned.
- 1,2,3,6-Tetrakis-O-galloyl-beta-D-glucose [extracellular space] <-> 1,2,3,6-Tetrakis-O-galloyl-beta-D-glucose [cytosol]. Transport of-C04516 ([c] to[e]), no gene assigned.
- 1,2,3,6-Tetrakis-O-galloyl-beta-D-glucose [periplasm] <-> 1,2,3,6-Tetrakis-O-galloyl-beta-D-glucose [cytosol]. Transport of-C04516 ([c] to[p]), no gene assigned.
- 1-Alkenylglycerophosphocholine [extracellular space] <-> 1-Alkenylglycerophosphocholine [cytosol]. Transport of-C04517 ([c] to[e]), no gene assigned.
- 1-Alkenylglycerophosphocholine [periplasm] <-> 1-Alkenylglycerophosphocholine [cytosol]. Transport of-C04517 ([c] to[p]), no gene assigned.
- 17alpha,20alpha-Dihydroxypregn-4-en-3-one [extracellular space] <-> 17alpha,20alpha-Dihydroxypregn-4-en-3-one [cytosol]. Transport of-C04518 ([c] to[e]), no gene assigned.
- 17alpha,20alpha-Dihydroxypregn-4-en-3-one [periplasm] <-> 17alpha,20alpha-Dihydroxypregn-4-en-3-one [cytosol]. Transport of-C04518 ([c] to[p]), no gene assigned.
- Inositol 3,4,5,6-tetrakisphosphate [extracellular space] <-> Inositol 3,4,5,6-tetrakisphosphate [cytosol]. Transport of-C04520 ([c] to[e]), no gene assigned.
- Inositol 3,4,5,6-tetrakisphosphate [periplasm] <-> Inositol 3,4,5,6-tetrakisphosphate [cytosol]. Transport of-C04520 ([c] to[p]), no gene assigned.
- 2-Chloro-5-oxo-2,5-dihydrofuran-2-acetate [extracellular space] <-> 2-Chloro-5-oxo-2,5-dihydrofuran-2-acetate [cytosol]. Transport of-C04522 ([c] to[e]), no gene assigned.
- 2-Chloro-5-oxo-2,5-dihydrofuran-2-acetate [periplasm] <-> 2-Chloro-5-oxo-2,5-dihydrofuran-2-acetate [cytosol]. Transport of-C04522 ([c] to[p]), no gene assigned.
- 2-Protocatechoylphloroglucinolcarboxylate [extracellular space] <-> 2-Protocatechoylphloroglucinolcarboxylate [cytosol]. Transport of-C04524 ([c] to[e]), no gene assigned.
- 2-Protocatechoylphloroglucinolcarboxylate [periplasm] <-> 2-Protocatechoylphloroglucinolcarboxylate [cytosol]. Transport of-C04524 ([c] to[p]), no gene assigned.
- Fecosterol [extracellular space] <-> Fecosterol [cytosol]. Transport of-C04525 ([c] to[e]), no gene assigned.
- Fecosterol [periplasm] <-> Fecosterol [cytosol]. Transport of-C04525 ([c] to[p]), no gene assigned.
- 3,3',4',5,7-Pentahydroxy-8-methoxyflavone [extracellular space] <-> 3,3',4',5,7-Pentahydroxy-8-methoxyflavone [cytosol]. Transport of-C04527 ([c] to[e]), no gene assigned.
- 3,3',4',5,7-Pentahydroxy-8-methoxyflavone [periplasm] <-> 3,3',4',5,7-Pentahydroxy-8-methoxyflavone [cytosol]. Transport of-C04527 ([c] to[p]), no gene assigned.
- (3S,4S)-3-Hydroxytetradecane-1,3,4-tricarboxylate [extracellular space] <-> (3S,4S)-3-Hydroxytetradecane-1,3,4-tricarboxylate [cytosol]. Transport of-C04529 ([c] to[e]), no gene assigned.
- (3S,4S)-3-Hydroxytetradecane-1,3,4-tricarboxylate [periplasm] <-> (3S,4S)-3-Hydroxytetradecane-1,3,4-tricarboxylate [cytosol]. Transport of-C04529 ([c] to[p]), no gene assigned.
- 4,4-Dimethyl-5alpha-cholest-7-en-3beta-ol [extracellular space] <-> 4,4-Dimethyl-5alpha-cholest-7-en-3beta-ol [cytosol]. Transport of-C04530 ([c] to[e]), no gene assigned.
- 4,4-Dimethyl-5alpha-cholest-7-en-3beta-ol [periplasm] <-> 4,4-Dimethyl-5alpha-cholest-7-en-3beta-ol [cytosol]. Transport of-C04530 ([c] to[p]), no gene assigned.
- cellobiose 6-phoshate [extracellular space] <-> cellobiose 6-phoshate [cytosol]. Transport of-C04534 ([c] to[e]), no gene assigned.
- cellobiose 6-phoshate [periplasm] <-> cellobiose 6-phoshate [cytosol]. Transport of-C04534 ([c] to[p]), no gene assigned.
- Mg-Protoporphyrin IX 13-monomethyl ester [extracellular space] <-> Mg-Protoporphyrin IX 13-monomethyl ester [cytosol]. Transport of-C04536 ([c] to[e]), no gene assigned.
- Mg-Protoporphyrin IX 13-monomethyl ester [periplasm] <-> Mg-Protoporphyrin IX 13-monomethyl ester [cytosol]. Transport of-C04536 ([c] to[p]), no gene assigned.
- N-Acetyl-D-glucosaminyllipopolysaccharide [extracellular space] <-> N-Acetyl-D-glucosaminyllipopolysaccharide [cytosol]. Transport of-C04539 ([c] to[e]), no gene assigned.
- N-Acetyl-D-glucosaminyllipopolysaccharide [periplasm] <-> N-Acetyl-D-glucosaminyllipopolysaccharide [cytosol]. Transport of-C04539 ([c] to[p]), no gene assigned.
- N4-(Acetyl-beta-D-glucosaminyl)asparagine [extracellular space] <-> N4-(Acetyl-beta-D-glucosaminyl)asparagine [cytosol]. Transport of-C04540 ([c] to[e]), no gene assigned.
- N4-(Acetyl-beta-D-glucosaminyl)asparagine [periplasm] <-> N4-(Acetyl-beta-D-glucosaminyl)asparagine [cytosol]. Transport of-C04540 ([c] to[p]), no gene assigned.
- Protein beta-D-galactosyl-L-hydroxylysine [extracellular space] <-> Protein beta-D-galactosyl-L-hydroxylysine [cytosol]. Transport of-C04542 ([c] to[e]), no gene assigned.
- Protein beta-D-galactosyl-L-hydroxylysine [periplasm] <-> Protein beta-D-galactosyl-L-hydroxylysine [cytosol]. Transport of-C04542 ([c] to[p]), no gene assigned.
- gamma-L-Glutamyl-L-cysteinyl-beta-alanine [extracellular space] <-> gamma-L-Glutamyl-L-cysteinyl-beta-alanine [cytosol]. Transport of-C04544 ([c] to[e]), no gene assigned.
- gamma-L-Glutamyl-L-cysteinyl-beta-alanine [periplasm] <-> gamma-L-Glutamyl-L-cysteinyl-beta-alanine [cytosol]. Transport of-C04544 ([c] to[p]), no gene assigned.
- tRNA containing 2'-O-methylguanosine [extracellular space] <-> tRNA containing 2'-O-methylguanosine [cytosol]. Transport of-C04545 ([c] to[e]), no gene assigned.
- tRNA containing 2'-O-methylguanosine [periplasm] <-> tRNA containing 2'-O-methylguanosine [cytosol]. Transport of-C04545 ([c] to[p]), no gene assigned.
- (R)-3-((R)-3-Hydroxybutanoyloxy)butanoate [extracellular space] <-> (R)-3-((R)-3-Hydroxybutanoyloxy)butanoate [cytosol]. Transport of-C04546 ([c] to[e]), no gene assigned.
- (R)-3-((R)-3-Hydroxybutanoyloxy)butanoate [periplasm] <-> (R)-3-((R)-3-Hydroxybutanoyloxy)butanoate [cytosol]. Transport of-C04546 ([c] to[p]), no gene assigned.
- 1,2-Bis(4-hydroxy-3-methoxyphenyl)ethylene [extracellular space] <-> 1,2-Bis(4-hydroxy-3-methoxyphenyl)ethylene [cytosol]. Transport of-C04547 ([c] to[e]), no gene assigned.
- 1,2-Bis(4-hydroxy-3-methoxyphenyl)ethylene [periplasm] <-> 1,2-Bis(4-hydroxy-3-methoxyphenyl)ethylene [cytosol]. Transport of-C04547 ([c] to[p]), no gene assigned.
- 1-(4-Hydroxyphenyl)-2-(methylamino)ethanol [extracellular space] <-> 1-(4-Hydroxyphenyl)-2-(methylamino)ethanol [cytosol]. Transport of-C04548 ([c] to[e]), no gene assigned.
- 1-(4-Hydroxyphenyl)-2-(methylamino)ethanol [periplasm] <-> 1-(4-Hydroxyphenyl)-2-(methylamino)ethanol [cytosol]. Transport of-C04548 ([c] to[p]), no gene assigned.
- 1-Phosphatidyl-1D-myo-inositol 3-phosphate [extracellular space] <-> 1-Phosphatidyl-1D-myo-inositol 3-phosphate [cytosol]. Transport of-C04549 ([c] to[e]), no gene assigned.
- 1-Phosphatidyl-1D-myo-inositol 3-phosphate [periplasm] <-> 1-Phosphatidyl-1D-myo-inositol 3-phosphate [cytosol]. Transport of-C04549 ([c] to[p]), no gene assigned.
- 3',4',5-Trihydroxy-3,6,7-trimethoxyflavone [extracellular space] <-> 3',4',5-Trihydroxy-3,6,7-trimethoxyflavone [cytosol]. Transport of-C04552 ([c] to[e]), no gene assigned.
- 3',4',5-Trihydroxy-3,6,7-trimethoxyflavone [periplasm] <-> 3',4',5-Trihydroxy-3,6,7-trimethoxyflavone [cytosol]. Transport of-C04552 ([c] to[p]), no gene assigned.
- 4-Carboxy-2,5-dihydro-2-oxofuran-5-acetate [extracellular space] <-> 4-Carboxy-2,5-dihydro-2-oxofuran-5-acetate [cytosol]. Transport of-C04553 ([c] to[e]), no gene assigned.
- 4-Carboxy-2,5-dihydro-2-oxofuran-5-acetate [periplasm] <-> 4-Carboxy-2,5-dihydro-2-oxofuran-5-acetate [cytosol]. Transport of-C04553 ([c] to[p]), no gene assigned.
- Dehydroepiandrosterone sulfate [extracellular space] <-> Dehydroepiandrosterone sulfate [cytosol]. Transport of-C04555 ([c] to[e]), no gene assigned.
- Dehydroepiandrosterone sulfate [periplasm] <-> Dehydroepiandrosterone sulfate [cytosol]. Transport of-C04555 ([c] to[p]), no gene assigned.
- 3-Methylmuconolactone [extracellular space] <-> 3-Methylmuconolactone [cytosol]. Transport of-C04558 ([c] to[e]), no gene assigned.
- 3-Methylmuconolactone [periplasm] <-> 3-Methylmuconolactone [cytosol]. Transport of-C04558 ([c] to[p]), no gene assigned.
- 4-Methylmuconolactone [extracellular space] <-> 4-Methylmuconolactone [cytosol]. Transport of-C04559 ([c] to[e]), no gene assigned.
- 4-Methylmuconolactone [periplasm] <-> 4-Methylmuconolactone [cytosol]. Transport of-C04559 ([c] to[p]), no gene assigned.
- Benzyl (2R,3S)-2-methyl-3-hydroxybutanoate [extracellular space] <-> Benzyl (2R,3S)-2-methyl-3-hydroxybutanoate [cytosol]. Transport of-C04561 ([c] to[e]), no gene assigned.
- Benzyl (2R,3S)-2-methyl-3-hydroxybutanoate [periplasm] <-> Benzyl (2R,3S)-2-methyl-3-hydroxybutanoate [cytosol]. Transport of-C04561 ([c] to[p]), no gene assigned.
- Inositol 1,2,4,5,6-pentakisphosphate [extracellular space] <-> Inositol 1,2,4,5,6-pentakisphosphate [cytosol]. Transport of-C04563 ([c] to[e]), no gene assigned.
- Inositol 1,2,4,5,6-pentakisphosphate [periplasm] <-> Inositol 1,2,4,5,6-pentakisphosphate [cytosol]. Transport of-C04563 ([c] to[p]), no gene assigned.
- [Isocitrate dehydrogenase (NADP+)] phosphate [extracellular space] <-> [Isocitrate dehydrogenase (NADP+)] phosphate [cytosol]. Transport of-C04564 ([c] to[e]), no gene assigned.
- [Isocitrate dehydrogenase (NADP+)] phosphate [periplasm] <-> [Isocitrate dehydrogenase (NADP+)] phosphate [cytosol]. Transport of-C04564 ([c] to[p]), no gene assigned.
- Low-density lipoprotein O-phospho-L-serine [extracellular space] <-> Low-density lipoprotein O-phospho-L-serine [cytosol]. Transport of-C04565 ([c] to[e]), no gene assigned.
- Low-density lipoprotein O-phospho-L-serine [periplasm] <-> Low-density lipoprotein O-phospho-L-serine [cytosol]. Transport of-C04565 ([c] to[p]), no gene assigned.
- Membrane-derived-oligosaccharide D-glucose [extracellular space] <-> Membrane-derived-oligosaccharide D-glucose [cytosol]. Transport of-C04566 ([c] to[e]), no gene assigned.
- Membrane-derived-oligosaccharide D-glucose [periplasm] <-> Membrane-derived-oligosaccharide D-glucose [cytosol]. Transport of-C04566 ([c] to[p]), no gene assigned.
- Reduced electron-transferring flavoprotein [extracellular space] <-> Reduced electron-transferring flavoprotein [cytosol]. Transport of-C04570 ([c] to[e]), no gene assigned.
- Reduced electron-transferring flavoprotein [periplasm] <-> Reduced electron-transferring flavoprotein [cytosol]. Transport of-C04570 ([c] to[p]), no gene assigned.
- UDP-N-acetyl-D-glucosaminouronate [extracellular space] <-> UDP-N-acetyl-D-glucosaminouronate [cytosol]. Transport of-C04573 ([c] to[e]), no gene assigned.
- UDP-N-acetyl-D-glucosaminouronate [periplasm] <-> UDP-N-acetyl-D-glucosaminouronate [cytosol]. Transport of-C04573 ([c] to[p]), no gene assigned.
- Pentagalloyl-beta-D-glucose [extracellular space] <-> Pentagalloyl-beta-D-glucose [cytosol]. Transport of-C04576 ([c] to[e]), no gene assigned.
- Pentagalloyl-beta-D-glucose [periplasm] <-> Pentagalloyl-beta-D-glucose [cytosol]. Transport of-C04576 ([c] to[p]), no gene assigned.
- 15-OxoETE [extracellular space] <-> 15-OxoETE [cytosol]. Transport of-C04577 ([c] to[e]), no gene assigned.
- 15-OxoETE [periplasm] <-> 15-OxoETE [cytosol]. Transport of-C04577 ([c] to[p]), no gene assigned.
- 16-Methoxy-2,3-dihydro-3-hydroxytabersonine [extracellular space] <-> 16-Methoxy-2,3-dihydro-3-hydroxytabersonine [cytosol]. Transport of-C04578 ([c] to[e]), no gene assigned.
- 16-Methoxy-2,3-dihydro-3-hydroxytabersonine [periplasm] <-> 16-Methoxy-2,3-dihydro-3-hydroxytabersonine [cytosol]. Transport of-C04578 ([c] to[p]), no gene assigned.
- Inositol 1,2,3,5,6-pentakisphosphate [extracellular space] <-> Inositol 1,2,3,5,6-pentakisphosphate [cytosol]. Transport of-C04579 ([c] to[e]), no gene assigned.
- Inositol 1,2,3,5,6-pentakisphosphate [periplasm] <-> Inositol 1,2,3,5,6-pentakisphosphate [cytosol]. Transport of-C04579 ([c] to[p]), no gene assigned.
- 3',4',5,6-Tetrahydroxy-3,7-dimethoxyflavone [extracellular space] <-> 3',4',5,6-Tetrahydroxy-3,7-dimethoxyflavone [cytosol]. Transport of-C04581 ([c] to[e]), no gene assigned.
- 3',4',5,6-Tetrahydroxy-3,7-dimethoxyflavone [periplasm] <-> 3',4',5,6-Tetrahydroxy-3,7-dimethoxyflavone [cytosol]. Transport of-C04581 ([c] to[p]), no gene assigned.
- methylthioribulose-1-phosphate [extracellular space] <-> methylthioribulose-1-phosphate [cytosol]. Transport of-C04582 ([c] to[e]), no gene assigned.
- methylthioribulose-1-phosphate [periplasm] <-> methylthioribulose-1-phosphate [cytosol]. Transport of-C04582 ([c] to[p]), no gene assigned.
- 6-Imino-5-oxocyclohexa-1,3-dienecarboxylate [extracellular space] <-> 6-Imino-5-oxocyclohexa-1,3-dienecarboxylate [cytosol]. Transport of-C04584 ([c] to[e]), no gene assigned.
- 6-Imino-5-oxocyclohexa-1,3-dienecarboxylate [periplasm] <-> 6-Imino-5-oxocyclohexa-1,3-dienecarboxylate [cytosol]. Transport of-C04584 ([c] to[p]), no gene assigned.
- Diethyl (2R,3R)-2-methyl-3-hydroxysuccinate [extracellular space] <-> Diethyl (2R,3R)-2-methyl-3-hydroxysuccinate [cytosol]. Transport of-C04586 ([c] to[e]), no gene assigned.
- Diethyl (2R,3R)-2-methyl-3-hydroxysuccinate [periplasm] <-> Diethyl (2R,3R)-2-methyl-3-hydroxysuccinate [cytosol]. Transport of-C04586 ([c] to[p]), no gene assigned.
- UDP-N-acetyl-D-galactosamine 4,6-bissulfate [extracellular space] <-> UDP-N-acetyl-D-galactosamine 4,6-bissulfate [cytosol]. Transport of-C04589 ([c] to[e]), no gene assigned.
- UDP-N-acetyl-D-galactosamine 4,6-bissulfate [periplasm] <-> UDP-N-acetyl-D-galactosamine 4,6-bissulfate [cytosol]. Transport of-C04589 ([c] to[p]), no gene assigned.
- sn-3-O-(Geranylgeranyl)glycerol 1-phosphate [extracellular space] <-> sn-3-O-(Geranylgeranyl)glycerol 1-phosphate [cytosol]. Transport of-C04590 ([c] to[e]), no gene assigned.
- sn-3-O-(Geranylgeranyl)glycerol 1-phosphate [periplasm] <-> sn-3-O-(Geranylgeranyl)glycerol 1-phosphate [cytosol]. Transport of-C04590 ([c] to[p]), no gene assigned.
- Toluene-cis-dihydrodiol [extracellular space] <-> Toluene-cis-dihydrodiol [cytosol]. Transport of-C04592 ([c] to[e]), no gene assigned.
- Toluene-cis-dihydrodiol [periplasm] <-> Toluene-cis-dihydrodiol [cytosol]. Transport of-C04592 ([c] to[p]), no gene assigned.
- DDE [extracellular space] <-> DDE [cytosol]. Transport of-C04596 ([c] to[e]), no gene assigned.
- DDE [periplasm] <-> DDE [cytosol]. Transport of-C04596 ([c] to[p]), no gene assigned.
- 1,2-Bis(3,4-dimethoxyphenyl)propane-1,3-diol [extracellular space] <-> 1,2-Bis(3,4-dimethoxyphenyl)propane-1,3-diol [cytosol]. Transport of-C04597 ([c] to[e]), no gene assigned.
- 1,2-Bis(3,4-dimethoxyphenyl)propane-1,3-diol [periplasm] <-> 1,2-Bis(3,4-dimethoxyphenyl)propane-1,3-diol [cytosol]. Transport of-C04597 ([c] to[p]), no gene assigned.
- 2-Acetyl-1-alkyl-sn-glycero-3-phosphocholine [extracellular space] <-> 2-Acetyl-1-alkyl-sn-glycero-3-phosphocholine [cytosol]. Transport of-C04598 ([c] to[e]), no gene assigned.
- 2-Acetyl-1-alkyl-sn-glycero-3-phosphocholine [periplasm] <-> 2-Acetyl-1-alkyl-sn-glycero-3-phosphocholine [cytosol]. Transport of-C04598 ([c] to[p]), no gene assigned.
- MPTP [extracellular space] <-> MPTP [cytosol]. Transport of-C04599 ([c] to[e]), no gene assigned.
- MPTP [periplasm] <-> MPTP [cytosol]. Transport of-C04599 ([c] to[p]), no gene assigned.
- 3-Hydroxy-2-methylpyridine-4,5-dicarboxylate [extracellular space] <-> 3-Hydroxy-2-methylpyridine-4,5-dicarboxylate [cytosol]. Transport of-C04604 ([c] to[e]), no gene assigned.
- 3-Hydroxy-2-methylpyridine-4,5-dicarboxylate [periplasm] <-> 3-Hydroxy-2-methylpyridine-4,5-dicarboxylate [cytosol]. Transport of-C04604 ([c] to[p]), no gene assigned.
- 5-(3,4-Diacetoxybut-1-ynyl)-2,2'-bithiophene [extracellular space] <-> 5-(3,4-Diacetoxybut-1-ynyl)-2,2'-bithiophene [cytosol]. Transport of-C04606 ([c] to[e]), no gene assigned.
- 5-(3,4-Diacetoxybut-1-ynyl)-2,2'-bithiophene [periplasm] <-> 5-(3,4-Diacetoxybut-1-ynyl)-2,2'-bithiophene [cytosol]. Transport of-C04606 ([c] to[p]), no gene assigned.
- Cosmetin [extracellular space] <-> Cosmetin [cytosol]. Transport of-C04608 ([c] to[e]), no gene assigned.
- Cosmetin [periplasm] <-> Cosmetin [cytosol]. Transport of-C04608 ([c] to[p]), no gene assigned.
- Indol-3-ylacetyl-myo-inositol L-arabinoside [extracellular space] <-> Indol-3-ylacetyl-myo-inositol L-arabinoside [cytosol]. Transport of-C04611 ([c] to[e]), no gene assigned.
- Indol-3-ylacetyl-myo-inositol L-arabinoside [periplasm] <-> Indol-3-ylacetyl-myo-inositol L-arabinoside [cytosol]. Transport of-C04611 ([c] to[p]), no gene assigned.
- UDP-2-acetamido-4-dehydro-2,6-dideoxyglucose [extracellular space] <-> UDP-2-acetamido-4-dehydro-2,6-dideoxyglucose [cytosol]. Transport of-C04613 ([c] to[e]), no gene assigned.
- UDP-2-acetamido-4-dehydro-2,6-dideoxyglucose [periplasm] <-> UDP-2-acetamido-4-dehydro-2,6-dideoxyglucose [cytosol]. Transport of-C04613 ([c] to[p]), no gene assigned.
- alpha-D-Mannosylchitobiosyldiphosphodolichol [extracellular space] <-> alpha-D-Mannosylchitobiosyldiphosphodolichol [cytosol]. Transport of-C04615 ([c] to[e]), no gene assigned.
- alpha-D-Mannosylchitobiosyldiphosphodolichol [periplasm] <-> alpha-D-Mannosylchitobiosyldiphosphodolichol [cytosol]. Transport of-C04615 ([c] to[p]), no gene assigned.
- D-erythro-Isocitric acid [extracellular space] <-> D-erythro-Isocitric acid [cytosol]. Transport of-C04617 ([c] to[e]), no gene assigned.
- D-erythro-Isocitric acid [periplasm] <-> D-erythro-Isocitric acid [cytosol]. Transport of-C04617 ([c] to[p]), no gene assigned.
- (R)-3-Hydroxydecanoyl-[acyl-carrier protein] [extracellular space] <-> (R)-3-Hydroxydecanoyl-[acyl-carrier protein] [cytosol]. Transport of-C04619 ([c] to[e]), no gene assigned.
- (R)-3-Hydroxydecanoyl-[acyl-carrier protein] [periplasm] <-> (R)-3-Hydroxydecanoyl-[acyl-carrier protein] [cytosol]. Transport of-C04619 ([c] to[p]), no gene assigned.
- (R)-3-Hydroxyoctanoyl-[acyl-carrier protein] [extracellular space] <-> (R)-3-Hydroxyoctanoyl-[acyl-carrier protein] [cytosol]. Transport of-C04620 ([c] to[e]), no gene assigned.
- (R)-3-Hydroxyoctanoyl-[acyl-carrier protein] [periplasm] <-> (R)-3-Hydroxyoctanoyl-[acyl-carrier protein] [cytosol]. Transport of-C04620 ([c] to[p]), no gene assigned.
- (E)-2-(2-Furyl)-3-(5-nitro-2-furyl)acrylamide [extracellular space] <-> (E)-2-(2-Furyl)-3-(5-nitro-2-furyl)acrylamide [cytosol]. Transport of-C04621 ([c] to[e]), no gene assigned.
- (E)-2-(2-Furyl)-3-(5-nitro-2-furyl)acrylamide [periplasm] <-> (E)-2-(2-Furyl)-3-(5-nitro-2-furyl)acrylamide [cytosol]. Transport of-C04621 ([c] to[p]), no gene assigned.
- (Z)-2-(2-Furyl)-3-(5-nitro-2-furyl)acrylamide [extracellular space] <-> (Z)-2-(2-Furyl)-3-(5-nitro-2-furyl)acrylamide [cytosol]. Transport of-C04622 ([c] to[e]), no gene assigned.
- (Z)-2-(2-Furyl)-3-(5-nitro-2-furyl)acrylamide [periplasm] <-> (Z)-2-(2-Furyl)-3-(5-nitro-2-furyl)acrylamide [cytosol]. Transport of-C04622 ([c] to[p]), no gene assigned.
- DDT [extracellular space] <-> DDT [cytosol]. Transport of-C04623 ([c] to[e]), no gene assigned.
- DDT [periplasm] <-> DDT [cytosol]. Transport of-C04623 ([c] to[p]), no gene assigned.
- 3,5-Dichloro-2,5-dihydro-2-oxofuran-5-acetate [extracellular space] <-> 3,5-Dichloro-2,5-dihydro-2-oxofuran-5-acetate [cytosol]. Transport of-C04625 ([c] to[e]), no gene assigned.
- 3,5-Dichloro-2,5-dihydro-2-oxofuran-5-acetate [periplasm] <-> 3,5-Dichloro-2,5-dihydro-2-oxofuran-5-acetate [cytosol]. Transport of-C04625 ([c] to[p]), no gene assigned.
- HTP [extracellular space] <-> HTP [cytosol]. Transport of-C04628 ([c] to[e]), no gene assigned.
- HTP [periplasm] <-> HTP [cytosol]. Transport of-C04628 ([c] to[p]), no gene assigned.
- UDP-2-acetamido-4-amino-2,4,6-trideoxyglucose [extracellular space] <-> UDP-2-acetamido-4-amino-2,4,6-trideoxyglucose [cytosol]. Transport of-C04630 ([c] to[e]), no gene assigned.
- UDP-2-acetamido-4-amino-2,4,6-trideoxyglucose [periplasm] <-> UDP-2-acetamido-4-amino-2,4,6-trideoxyglucose [cytosol]. Transport of-C04630 ([c] to[p]), no gene assigned.
- [Hydroxymethylglutaryl-CoA reductase (NADPH)] [extracellular space] <-> [Hydroxymethylglutaryl-CoA reductase (NADPH)] [cytosol]. Transport of-C04632 ([c] to[e]), no gene assigned.
- [Hydroxymethylglutaryl-CoA reductase (NADPH)] [periplasm] <-> [Hydroxymethylglutaryl-CoA reductase (NADPH)] [cytosol]. Transport of-C04632 ([c] to[p]), no gene assigned.
- R-3-hydroxypalmitoyl-acyl-carrierprotein- [extracellular space] <-> R-3-hydroxypalmitoyl-acyl-carrierprotein- [cytosol]. Transport of-C04633 ([c] to[e]), no gene assigned.
- R-3-hydroxypalmitoyl-acyl-carrierprotein- [periplasm] <-> R-3-hydroxypalmitoyl-acyl-carrierprotein- [cytosol]. Transport of-C04633 ([c] to[p]), no gene assigned.
- 1,2-Dihydroxycyclohexa-3,5-diene-1-carboxylate [extracellular space] <-> 1,2-Dihydroxycyclohexa-3,5-diene-1-carboxylate [cytosol]. Transport of-C04634 ([c] to[e]), no gene assigned.
- 1,2-Dihydroxycyclohexa-3,5-diene-1-carboxylate [periplasm] <-> 1,2-Dihydroxycyclohexa-3,5-diene-1-carboxylate [cytosol]. Transport of-C04634 ([c] to[p]), no gene assigned.
- 1-Alkenylglycerophosphoethanolamine [extracellular space] <-> 1-Alkenylglycerophosphoethanolamine [cytosol]. Transport of-C04635 ([c] to[e]), no gene assigned.